One subsystem of SRR9206014.asm1 (Gibbons-Lab/2021_microbiome_course_data), a genome-scale metabolic model of an organism or community that the file does not name: 16 reactions and 17 genes.
The model file names no subsystems; reactions are grouped by the subsystem or pathway that their identifiers have in BiGG, VMH, KEGG or MetaCyc, so a group may be only a fragment of its pathway.

reaction | equation | compartment | EC | gene rule | PMID
AAAN | Acetaldehyde + Acetyl-CoA + H+ + NADH ⇌ S-acetoin + CoA + NAD+ | cytosol | - | k141_9_6 and k141_9_9 | -
Alcohol dehydrogenase (butanol) NADP depnedent | Butanol + NADP+ → Butanal + H+ + NADPH | cytosol | 1.1.1.-, 1.1.1.1, 1.1.1.188, 1.1.1.2, 1.1.1.21 | k141_23_428 | -
Butanol synthase | Butanal + H+ + NADH ⇌ 1-Butanol + NAD+ | cytosol | 1.1.1.- | k141_23_428 or k141_39_55 or k141_42_151 or k141_42_586 or k141_50_120 | -
Butanol synthase (NADPH) | Butanal + H+ + NADPH → 1-Butanol + NADP+ | cytosol | 1.1.1.-, 1.1.1.1, 1.1.1.188, 1.1.1.2, 1.1.1.21 | k141_23_428 or k141_42_151 | -
3-HYDROXYBUTYRATE-DEHYDROGENASE-RXN | (R)-3-Hydroxybutanoate + NAD+ ⇌ Acetoacetate + H+ + NADH | cytosol | 1.1.1.30 | k141_26_303 | -
R R  butanediol dehydrogenase | R R 2 3 Butanediol + NAD+ ⇌ R Acetoin + H+ + NADH | cytosol | 1.1.1.4 | k141_42_569 or k141_52_106 | -
Acetoin dehydrogenase | R Acetoin + NAD+ → Diacetyl + H+ + NADH | cytosol | 1.1.1.303 | k141_26_303 or k141_42_569 | -
ACTD_1 | Diacetyl + NADH + H+ → R Acetoin + NAD+ | cytosol | - | k141_14_26 | -
Acetoin dehydrogenase | R Acetoin + NADP+ → Diacetyl + H+ + NADPH | cytosol | - | k141_26_303 or k141_42_569 | -
SAOR | Diacetyl + NADH + H+ → S-acetoin + NAD+ | cytosol | - | k141_14_26 | -
Butyrate kinase | ATP + Butyrate (n-C4:0) ⇌ ADP + Butanoyl phosphate | cytosol | 2.7.2.7 | k141_53_3 | -
Phosphate butyryltransferase | Butanoyl-CoA + Phosphate ⇌ Butanoyl phosphate + CoA | cytosol | 2.3.1.19 | k141_23_200 or k141_53_4 | -
HCO3 equilibration reaction | CO2 + H2O ⇌ H+ + Bicarbonate | cytosol | 4.2.1.1 | k141_48_227 or k141_50_72 (can also be spontaneous) | -
T2ECR | Crotonoyl-CoA + H+ + NADPH → Butanoyl-CoA + NADP+ | cytosol | - | k141_47_29 | -
BNOCA | Butanoyl-CoA + H+ + NADPH → Butanal + CoA + NADP+ | cytosol | - | k141_23_428 or k141_42_151 | -
Butyryl-coA reductase (NADH) | Butanoyl-CoA + H+ + NADH → Butanal + CoA + NAD+ | cytosol | 1.2.1.10, 1.2.1.57, 1.2.1.87 | k141_23_428 or k141_42_151 | -

Genes: k141_9_6, k141_9_9, k141_26_303, k141_42_569, k141_14_26, k141_23_428, k141_42_151, k141_52_106, k141_39_55, k141_42_586, k141_50_120, k141_53_3, k141_48_227, k141_50_72, k141_23_200, k141_53_4, k141_47_29

Subsystem: Butanoate metabolism